Purine metabolism in Streptococcus agalactiae SA20-06
Subsystem of Path2Models BMID000000142572, a genome-scale metabolic model of Streptococcus agalactiae SA20-06. It holds 68 reactions and 54 genes.
The model assigns no subsystems; reactions are grouped by the KEGG pathway of their KEGG reaction, so a group may be only a fragment of its pathway. Arrows are two-way because the pipeline did not curate directions.

reaction | equation | compartment | EC | gene rule | PMID
MNXR4545_i: ATP:pyruvate 2-O-phosphotransferase | pyruvate + ATP <=> H(+) + ADP + phosphoenolpyruvate | intracellular | 2.7.1.40 | SaSA20_0790 or SaSA20_0774 | -
MNXR59149_i: GTP:pyruvate 2-O-phosphotransferase | H(+) + pyruvate + GTP <=> H(+) + GDP(2-) + phosphoenolpyruvate | intracellular | 2.7.1.40 | SaSA20_0790 or SaSA20_0774 | -
MNXR55888_i: 2'-Deoxyguanosine 5'-diphosphate:oxidized-thioredoxin 2'-oxidoreductase | thioredoxin + GDP(2-) <=> thioredoxin disulfide + H2O + dGDP | intracellular | 1.17.4.1 | SaSA20_0384 or SaSA20_0386 or SaSA20_0692 or SaSA20_0693 | -
MNXR55214_i: ATP:dGMP phosphotransferase | dGDP + ADP <=> ATP + dGMP(2-) | intracellular | 2.7.4.12, 2.7.4.8 | SaSA20_0284 | -
MNXR3894_i: 2'-Deoxyguanosine 5'-triphosphate diphosphohydrolase | H2O + dGTP(3-) <=> H(+) + diphosphate(3-) + dGMP(2-) | intracellular | 3.5.4.25, 3.6.1.-, 3.6.1.19, 3.6.1.23, 3.6.1.55, 3.6.1.56 | SaSA20_1317 | -
MNXR55597_i: 5-phosphoribosylamine:diphosphate phospho-alpha-D-ribosyltransferase (glutamate-amidating) | H2O + L-glutamine zwitterion + 5-phosphoribosyl diphosphate <=> diphosphate(3-) + 5-phosphonato-D-ribosylaminium(1-) + L-glutamate | intracellular | 2.4.2.14 | SaSA20_0025 | -
MNXR32727_i: Xanthosine-5'-phosphate:L-glutamine amido-ligase (AMP-forming) | H2O + 5'-xanthylate(2-) + ATP + L-glutamine zwitterion <=> 2 H(+) + diphosphate(3-) + GMP(3-) + AMP + L-glutamate | intracellular | 6.3.4.1, 6.3.5.2 | SaSA20_0812 | -
MNXR55855_i: 5'-Phosphoribosylformylglycinamide:L-glutamine amido-ligase (ADP-forming) | H2O + ATP + L-glutamine zwitterion + N(2)-formyl-N(1)-(5-phospho-D-ribosyl)glycinamide(2-) <=> H(+) + 2-(Formamido)-N1-(5-prime-phosphoribosyl)acetamidine + ADP + L-glutamate + phosphate | intracellular | 6.3.5.3 | SaSA20_0024 | -
MNXR55853_i: 2-(Formamido)-N1-(5-phosphoribosyl)acetamidine cyclo-ligase (ADP-forming) | H(+) + ATP + 2-(Formamido)-N1-(5-prime-phosphoribosyl)acetamidine <=> H(+) + 5-amino-1-(5-phosphonato-D-ribosyl)imidazol-3-ium + ADP + phosphate | intracellular | 6.3.3.1 | SaSA20_0026 | -
MNXR590_i: 5-amino-1-(5-phospho-D-ribosyl)imidazole:carbon-dioxide ligase (ADP-forming) | 2 H(+) + 5-carboxylatoamino-1-(5-O-phosphonato-D-ribosyl)imidazole(3-) + ADP + phosphate <=> ATP + 5-amino-1-(5-phosphonato-D-ribosyl)imidazol-3-ium + bicarbonate | intracellular | 6.3.4.18 | SaSA20_0044 | -
MNXR2787_i: inosine-5'-phosphate:NADP+ oxidoreductase (aminating) | 2 H(+) + GMP(3-) + NADPH <=> IMP(2-) + NH4(+) + NADP(+) | intracellular | 1.6.6.8, 1.7.1.7 | SaSA20_0907 | -
MNXR54990_i: IMP:L-aspartate ligase (GDP-forming) | H(+) + IMP(2-) + L-aspartate(1-) + GTP <=> 2 H(+) + GDP(2-) + N(6)-(1,2-dicarboxylatoethyl)-AMP(4-) + phosphate | intracellular | 6.3.4.4 | SaSA20_1526 | -
MNXR514_i: N6-(1,2-dicarboxyethyl)AMP AMP-lyase (fumarate-forming) | AMP + fumarate(2-) <=> N(6)-(1,2-dicarboxylatoethyl)-AMP(4-) | intracellular | 4.3.2.2 | SaSA20_0047 | -
MNXR55568_i: ATP:GMP phosphotransferase | H(+) + GMP(3-) + ATP <=> GDP(2-) + ADP | intracellular | 2.7.4.8 | SaSA20_0284 | -
MNXR59154_i: polyribonucleotide:phosphate guanylyltransferase | A 3'-phosphopolynucleotide + phosphate <=> GDP(2-) + A 3'-phosphopolynucleotide | intracellular | 2.7.7.8 | SaSA20_0196 | -
MNXR59152_i: polyribonucleotide:phosphate adenylyltransferase | A 3'-phosphopolynucleotide + phosphate <=> A 3'-phosphopolynucleotide + ADP | intracellular | 2.7.7.8 | SaSA20_0196 | -
MNXR59150_i: ATP:polynucleotide adenylyltransferase | ATP + A 3'-phosphopolynucleotide <=> diphosphate(3-) + A 3'-phosphopolynucleotide | intracellular | 2.7.7.19, 2.7.7.48, 2.7.7.6 | SaSA20_0083 or SaSA20_0104 or SaSA20_0156 or SaSA20_0157 or SaSA20_0285 | -
MNXR59156_i: GTP:RNA guanylyltransferase (DNA-directed) | A 3'-phosphopolynucleotide + GTP <=> diphosphate(3-) + A 3'-phosphopolynucleotide | intracellular | 2.7.7.48, 2.7.7.6 | SaSA20_0083 or SaSA20_0104 or SaSA20_0156 or SaSA20_0157 or SaSA20_0285 | -
MNXR14582_i: Deoxyadenosine 5'-triphosphate:DNA deoxynucleotidyltransferase (DNA-directed) | diphosphate(3-) + DNA <=> dATP + DNA | intracellular | 2.7.7.7 | SaSA20_0002 or SaSA20_0356 or SaSA20_0661 or SaSA20_0702 or SaSA20_0788 or SaSA20_1294 or SaSA20_1458 or SaSA20_1566 | -
MNXR4645_i: 2'-Deoxyadenosine 5'-triphosphate:oxydized-thioredoxin 2'-oxidoreductase | thioredoxin + ATP <=> thioredoxin disulfide + H2O + dATP | intracellular | 1.17.4.2 | SaSA20_1697 | -
MNXR55765_i: ATP:dADP phosphotransferase | ATP + dADP <=> dATP + ADP | intracellular | 2.7.4.6 | SaSA20_0774 or SaSA20_0790 | -
MNXR59224_i: dATP:pyruvate 2-O-phosphotransferase | pyruvate + dATP <=> H(+) + dADP + phosphoenolpyruvate | intracellular | 2.7.1.40 | SaSA20_0790 or SaSA20_0774 | -
MNXR55886_i: 2'-Deoxyadenosine 5'-diphosphate:oxidized-thioredoxin 2'-oxidoreductase | thioredoxin + ADP <=> thioredoxin disulfide + H2O + dADP | intracellular | 1.17.4.1 | SaSA20_0384 or SaSA20_0386 or SaSA20_0692 or SaSA20_0693 | -
MNXR55198_i: ATP:dAMP phosphotransferase | dADP + ADP <=> ATP + dAMP | intracellular | 2.7.4.11, 2.7.4.3 | SaSA20_0078 | -
MNXR4647_i: 2'-Deoxyguanosine 5'-triphosphate:oxydized-thioredoxin 2'-oxidoreductase | thioredoxin + GTP <=> thioredoxin disulfide + H2O + dGTP(3-) | intracellular | 1.17.4.2 | SaSA20_1697 | -
MNXR55762_i: ATP:dGDP phosphotransferase | H(+) + ATP + dGDP <=> dGTP(3-) + ADP | intracellular | 2.7.4.6 | SaSA20_0774 or SaSA20_0790 | -
MNXR14583_i: Deoxyguanosine 5'-triphosphate:DNA deoxynucleotidyltransferase (DNA-directed) | diphosphate(3-) + DNA <=> dGTP(3-) + DNA | intracellular | 2.7.7.7 | SaSA20_0002 or SaSA20_0356 or SaSA20_0661 or SaSA20_0702 or SaSA20_0788 or SaSA20_1294 or SaSA20_1458 or SaSA20_1566 | -
MNXR59293_i: dGTP:pyruvate 2-O-phosphotransferase | pyruvate + dGTP(3-) <=> H(+) + dGDP + phosphoenolpyruvate | intracellular | 2.7.1.40 | SaSA20_0790 or SaSA20_0774 | -
MNXR54984_i: AMP:diphosphate phospho-D-ribosyltransferase | adenine + 5-phosphoribosyl diphosphate <=> diphosphate(3-) + AMP | intracellular | 2.4.2.7, 2.4.2.8 | SaSA20_1024 | -
MNXR2788_i: Xanthosine-5'-phosphate:ammonia ligase (AMP-forming) | 2 H(+) + diphosphate(3-) + GMP(3-) + AMP <=> NH4(+) + 5'-xanthylate(2-) + ATP | intracellular | 6.3.4.1, 6.3.5.2 | SaSA20_0812 | -
MNXR1403_i: Deoxyadenosine aminohydrolase | H(+) + H2O + 2'-deoxyadenosine <=> NH4(+) + 2'-deoxyinosine | intracellular | 3.5.4.17, 3.5.4.4 | SaSA20_0522 | -
MNXR4527_i: Deoxyinosine:orthophosphate ribosyltransferase | hypoxanthine + 2-deoxy-alpha-D-ribose 1-phosphate(2-) <=> phosphate + 2'-deoxyinosine | intracellular | 2.4.2.1, 2.4.2.4 | SaSA20_0998 or SaSA20_0999 | -
MNXR466_i: Adenosine aminohydrolase | H(+) + H2O + adenosine <=> NH4(+) + inosine | intracellular | 3.5.4.4 | SaSA20_0522 | -
MNXR4526_i: inosine:phosphate alpha-D-ribosyltransferase | hypoxanthine + alpha-D-ribose 1-phosphate(2-) <=> inosine + phosphate | intracellular | 2.4.2.1, 2.4.2.15, 2.4.2.44 | SaSA20_0998 or SaSA20_0999 | -
MNXR1064_i: ATP:carbamate phosphotransferase | 2 H(+) + carbamoyl phosphate(2-) + ADP <=> CO(2) + NH4(+) + ATP | intracellular | 2.7.2.2 | SaSA20_1722 or SaSA20_1764 | -
MNXR3100_i: IMP:NAD+ oxidoreductase | H(+) + NADH(2-) + 5'-xanthylate(2-) <=> IMP(2-) + H2O + NAD(+) | intracellular | 1.1.1.205 | SaSA20_1756 | -
MNXR55640_i: IMP:diphosphate phospho-D-ribosyltransferase | hypoxanthine + 5-phosphoribosyl diphosphate <=> diphosphate(3-) + IMP(2-) | intracellular | 2.4.2.8 | SaSA20_0014 | -
MNXR3904_i: Inosine 5'-triphosphate pyrophosphohydrolase | H2O + ITP(3-) <=> H(+) + diphosphate(3-) + IMP(2-) | intracellular | 3.6.1.-, 3.6.1.19, 3.6.1.8 | SaSA20_1317 | -
MNXR3099_i: IMP 1,2-hydrolase (decyclizing) | IMP(2-) + H2O <=> 5-formamido-1-(5-phospho-D-ribosyl)imidazole-4-carboxamide(2-) | intracellular | 2.1.2.3, 3.5.4.10 | SaSA20_0029 | -
MNXR588_i: 10-Formyltetrahydrofolate:5'-phosphoribosyl-5-amino-4-imidazolecarboxamide formyltransferase | 10-formyltetrahydrofolate(2-) + 5-amino-1-(5-phospho-D-ribosyl)imidazole-4-carboxamide(2-) <=> 5-formamido-1-(5-phospho-D-ribosyl)imidazole-4-carboxamide(2-) + (6S)-5,6,7,8-tetrahydrofolate | intracellular | 2.1.2.3 | SaSA20_0029 or SaSA20_0027 or SaSA20_0879 | -
MNXR589_i: 5-formaminoimidazole-4-carboxamide-1-beta-D-ribofuranosyl 5'-monophosphate synthetase | ATP + 5-amino-1-(5-phospho-D-ribosyl)imidazole-4-carboxamide(2-) + formate <=> 5-formamido-1-(5-phospho-D-ribosyl)imidazole-4-carboxamide(2-) + ADP + phosphate | intracellular | 6.3.4.- | SaSA20_0029 | -
MNXR2551_i: 10-Formyltetrahydrofolate:5'-phosphoribosylglycinamide formyltransferase | H(+) + N(2)-formyl-N(1)-(5-phospho-D-ribosyl)glycinamide(2-) + (6S)-5,6,7,8-tetrahydrofolate <=> 10-formyltetrahydrofolate(2-) + N(1)-(5-phospho-D-ribosyl)glycinamide(1-) | intracellular | 2.1.2.2 | SaSA20_0027 or SaSA20_0029 or SaSA20_0879 | -
MNXR4421_i: 5-Phospho-D-ribosylamine:glycine ligase (ADP-forming) | H(+) + N(1)-(5-phospho-D-ribosyl)glycinamide(1-) + ADP + phosphate <=> glycine + ATP + 5-phosphonato-D-ribosylaminium(1-) | intracellular | 6.3.4.13 | SaSA20_0042 | -
MNXR56494_i: 5'-Inosinate phosphoribohydrolase | hypoxanthine + D-ribose 5-phosphate <=> IMP(2-) + H2O | intracellular | 3.2.2.12 | SaSA20_0014 | -
MNXR56050_i: XMP:pyrophosphate phosphoribosyltransferase | 9H-xanthine + 5-phosphoribosyl diphosphate <=> diphosphate(3-) + 5'-xanthylate(2-) | intracellular | 2.4.2.22, 2.4.2.8 | SaSA20_0014 or SaSA20_0906 | -
MNXR55611_i: GMP:diphosphate 5-phospho-alpha-D-ribosyltransferase | guanine + 5-phosphoribosyl diphosphate <=> diphosphate(3-) + GMP(3-) | intracellular | 2.4.2.22, 2.4.2.7, 2.4.2.8 | SaSA20_0014 or SaSA20_0906 or SaSA20_1024 | -
MNXR3897_i: GTP diphosphohydrolase (diphosphate-forming) | H2O + GTP <=> H(+) + diphosphate(3-) + GMP(3-) | intracellular | 3.5.4.25, 3.6.1.19, 3.6.1.55, 3.6.1.8, 3.6.1.9 | SaSA20_1317 | -
MNXR3896_i: XTP pyrophosphohydrolase | H(+) + diphosphate(3-) + 5'-xanthylate(2-) <=> XTP(3-) + H2O | intracellular | 3.6.1.-, 3.6.1.19 | SaSA20_1317 | -
MNXR55792_i: 2'-Deoxyinosine-5'-triphosphate pyrophosphohydrolase | dITP + H2O <=> H(+) + diphosphate(3-) + dIMP | intracellular | 3.6.1.-, 3.6.1.19 | SaSA20_1317 | -
MNXR54985_i: 1-(5'-Phosphoribosyl)-5-amino-4-imidazolecarboxamide:pyrophosphate phosphoribosyltransferase | 5-phosphoribosyl diphosphate + 5-amino-4-imidazolecarboxyamide <=> diphosphate(3-) + 5-amino-1-(5-phospho-D-ribosyl)imidazole-4-carboxamide(2-) | intracellular | 2.4.2.7 | SaSA20_1024 | -
MNXR515_i: 1-(5'-Phosphoribosyl)-5-amino-4-(N-succinocarboxamide)-imidazole AMP-lyase | (2S)-2-[5-amino-1-(5-O-phosphonato-beta-D-ribosyl)imidazole-4-carboxamido]succinate <=> 5-amino-1-(5-phospho-D-ribosyl)imidazole-4-carboxamide(2-) + fumarate(2-) | intracellular | 4.3.2.2 | SaSA20_0047 | -
MNXR55757_i: ATP:GDP phosphotransferase | H(+) + GTP + ADP <=> ATP + GDP(2-) | intracellular | 2.7.4.6, 2.7.4.8 | SaSA20_0774 or SaSA20_0790 | -
MNXR55861_i: ATP:D-ribose-5-phosphate diphosphotransferase | H(+) + AMP + 5-phosphoribosyl diphosphate <=> ATP + D-ribose 5-phosphate | intracellular | 2.7.6.1 | SaSA20_0017 or SaSA20_0916 | -
MNXR55844_i: D-Ribose 1,5-phosphomutase | alpha-D-ribose 1-phosphate(2-) <=> D-ribose 5-phosphate | intracellular | 5.4.2.2, 5.4.2.7 | SaSA20_1001 or SaSA20_0890 | -
MNXR54983_i: ADP-ribose ribophosphohydrolase | H2O + ADP-D-ribose <=> 2 H(+) + AMP + D-ribose 5-phosphate | intracellular | 3.6.1.-, 3.6.1.13, 3.6.1.21, 3.6.1.53 | SaSA20_1263 | -
MNXR4425_i: 1-(5-Phosphoribosyl)-5-amino-4-carboxyimidazole:L-aspartate ligase (ADP-forming) | H(+) + (2S)-2-[5-amino-1-(5-O-phosphonato-beta-D-ribosyl)imidazole-4-carboxamido]succinate + ADP + phosphate <=> ATP + L-aspartate(1-) + 5-amino-1-(5-phosphonato-D-ribosyl)imidazole-4-carboxylate | intracellular | 6.3.2.6 | SaSA20_0023 | -
MNXR591_i: 5-carboxyamino-1-(5-phospho-D-ribosyl)imidazole carboxymutase | 5-amino-1-(5-phosphonato-D-ribosyl)imidazole-4-carboxylate <=> 5-carboxylatoamino-1-(5-O-phosphonato-D-ribosyl)imidazole(3-) | intracellular | 5.4.99.18 | SaSA20_0043 | -
MNXR883_i: ATP:ADP phosphatransferase | ATP + ADP <=> ATP + ADP | intracellular | 2.4.2.12, 2.7.4.6, 3.6.4.10 | SaSA20_0774 or SaSA20_0790 | -
MNXR479_i: ATP:AMP phosphotransferase | AMP + ATP <=> 2 ADP | intracellular | 2.7.4.3 | SaSA20_0078 | -
MNXR55766_i: ATP:IDP phosphotransferase | H(+) + ATP + IDP <=> ITP(3-) + ADP | intracellular | 2.7.4.6 | SaSA20_0774 | -
MNXR4522_i: Adenosine:phosphate alpha-D-ribosyltransferase | adenosine + phosphate <=> adenine + alpha-D-ribose 1-phosphate(2-) | intracellular | 2.4.2.1, 2.4.2.28 | SaSA20_0998 or SaSA20_0999 | -
MNXR4523_i: Deoxyadenosine:orthophosphate ribosyltransferase | adenine + 2-deoxy-alpha-D-ribose 1-phosphate(2-) <=> 2'-deoxyadenosine + phosphate | intracellular | 2.4.2.1, 2.4.2.4 | SaSA20_0998 or SaSA20_0999 | -
MNXR56080_i: Adenosine ribohydrolase | H2O + adenosine <=> adenine + beta-D-ribose | intracellular | 3.2.2.1, 3.2.2.7, 3.2.2.8 | SaSA20_0998 or SaSA20_0999 | -
MNXR4528_i: Xanthosine:orthophosphate ribosyltransferase | 9H-xanthine + alpha-D-ribose 1-phosphate(2-) <=> xanthosine + phosphate | intracellular | 2.4.2.-, 2.4.2.1 | SaSA20_0998 or SaSA20_0999 | -
MNXR4524_i: guanosine:phosphate alpha-D-ribosyltransferase | guanine + alpha-D-ribose 1-phosphate(2-) <=> guanosine + phosphate | intracellular | 2.4.2.1, 2.4.2.15 | SaSA20_0998 or SaSA20_0999 | -
MNXR4525_i: Deoxyguanosine:orthophosphate ribosyltransferase | guanine + 2-deoxy-alpha-D-ribose 1-phosphate(2-) <=> 2'-deoxyguanosine + phosphate | intracellular | 2.4.2.1, 2.4.2.4 | SaSA20_0998 or SaSA20_0999 | -
MNXR55610_i: ATP:GTP 3'-diphosphotransferase | H(+) + AMP + guanosine 3'-diphosphate 5'-triphosphate <=> ATP + GTP | intracellular | 2.7.6.5 | SaSA20_0914 or SaSA20_1596 | -
MNXR55758_i: ATP:dIDP phosphotransferase | dIDP + ATP <=> dITP + ADP | intracellular | 2.7.4.6 | SaSA20_0774 | -